One subsystem of KBase model GCF_000225465.1, a genome-scale metabolic model of Buchnera aphidicola str. Ua (Uroleucon ambrosiae): 12 reactions and 6 genes.
The model file names no subsystems; reactions are grouped by the subsystem or pathway that their identifiers have in BiGG, VMH, KEGG or MetaCyc, so a group may be only a fragment of its pathway.

1. dimethyallyl diphosphate:NADP+ oxidoreductase, EC 1.17.1.2
   NADPH + H+ + 1-Hydroxy-2-methyl-2-butenyl 4-diphosphate -> H2O + NADP + DMAPP  (cytosol)
   Genes: BUAMB_RS00680
   KEGG R07219

2. Dimethylallyl-diphosphate:isopentenyl-diphosphate, EC 2.5.1.1
   Isopentenyldiphosphate + DMAPP -> PPi + H+ + Geranyldiphosphate  (cytosol)
   KEGG R01658

3. Geranyl-diphosphate:isopentenyl-diphosphate geranyltrans-transferase, EC 2.5.1.10
   Isopentenyldiphosphate + Geranyldiphosphate -> PPi + H+ + Farnesyldiphosphate  (cytosol)
   KEGG R02003

4. Undecaprenyl diphosphate synthase, EC 2.5.1.31
   8 Isopentenyldiphosphate + Farnesyldiphosphate <-> 8 PPi + 8 H+ + Bactoprenyl diphosphate  (cytosol)
   Genes: BUAMB_RS01095

5. (2E,6E)-farnesyl-diphosphate:isopentenyl-diphosphate farnesyltranstransferase (adding 3 isopentenyl units), EC 2.5.1.83
   3 Isopentenyldiphosphate + Farnesyldiphosphate -> 3 PPi + 3 H+ + all-trans-Hexaprenyl diphosphate  (cytosol)
   KEGG R09245

6. 1-Deoxy-D-xylulose-5-phosphate isomeroreductase, EC 1.1.1.267
   NADP + 2-C-methyl-D-erythritol4-phosphate <-> NADPH + H+ + 1-deoxy-D-xylulose5-phosphate  (cytosol)
   Genes: BUAMB_RS01090
   KEGG R05688

7. 1-hydroxy-2-methyl-2-(E)-butenyl 4-diphosphate reductase (dmpp), EC 1.17.1.2
   NADH + H+ + 1-Hydroxy-2-methyl-2-butenyl 4-diphosphate -> H2O + NAD + DMAPP  (cytosol)
   Genes: BUAMB_RS00680
   KEGG R08210

8. isopentenyl-diphosphate:NAD+ oxidoreductase, EC 1.17.1.2
   NADH + H+ + 1-Hydroxy-2-methyl-2-butenyl 4-diphosphate -> H2O + NAD + Isopentenyldiphosphate  (cytosol)
   Genes: BUAMB_RS00680
   KEGG R08209

9. CTP: 2-C-Methyl-D-erythritol 4-phosphate cytidylyltransferase, EC 2.7.7.60
   CTP + 2-C-methyl-D-erythritol4-phosphate <-> PPi + 4--cytidine5-diphospho-2-C-methyl-D-erythritol  (cytosol)
   Genes: BUAMB_RS01980
   KEGG R05633

10. ATP:4-(Cytidine 5'-diphospho)-2-C-methyl-D-erythritol 2-phosphotransferase, EC 2.7.1.148
   ATP + 4--cytidine5-diphospho-2-C-methyl-D-erythritol <-> ADP + H+ + 2-phospho-4--cytidine5-diphospho-2-C-methyl-D-erythritol  (cytosol)
   Genes: BUAMB_RS00800
   KEGG R05634

11. 2-Phospho-4-(cytidine 5'-diphospho)-2-C-methyl-D-erythritol CMP-lyase (cyclizing), EC 4.6.1.12
   2-phospho-4--cytidine5-diphospho-2-C-methyl-D-erythritol <-> CMP + 2-C-methyl-D-erythritol2-4-cyclodiphosphate  (cytosol)
   Genes: BUAMB_RS01975
   KEGG R05637

12. isopentenyl-diphosphate:NAD(P)+ oxidoreductase, EC 1.17.1.2
   NADPH + H+ + 1-Hydroxy-2-methyl-2-butenyl 4-diphosphate -> H2O + NADP + Isopentenyldiphosphate  (cytosol)
   Genes: BUAMB_RS00680
   KEGG R05884

Genes: BUAMB_RS00680, BUAMB_RS01090, BUAMB_RS01975, BUAMB_RS00800, BUAMB_RS01980, BUAMB_RS01095

Subsystem: Terpenoid backbone biosynthesis